One subsystem of 1496.897 (emmamglass/PATHGENN), a genome-scale metabolic model of Clostridioides difficile: 6 reactions and 1 gene.
The model file names no subsystems; reactions are grouped by the subsystem or pathway that their identifiers have in BiGG, VMH, KEGG or MetaCyc, so a group may be only a fragment of its pathway.
The model names genes by KEGG entries, such as cdf:CD630_09900. These are probably homologs, not this organism's own genes.

reaction | equation | compartment | EC | gene rule | PMID
2-(2'-methylthio)ethylmalate hydroxymutase | 2-(2'-Methylthio)ethylmalate ⇌ 3-(2'-Methylthio)ethylmalate | cytosol | 5.4.4.- | cdf:CD630_09900 | -
2-(3'-methylthio)heptylmalate hydroxymutase | 2-(7'-Methylthio)heptylmalate ⇌ 3-(7'-Methylthio)heptylmalate | cytosol | 5.4.4.- | cdf:CD630_09900 | -
2-(3'-methylthio)butylmalate hydroxymutase | 2-(4'-Methylthio)butylmalate ⇌ 3-(4'-Methylthio)butylmalate | cytosol | 5.4.4.- | cdf:CD630_09900 | -
2-(3'-methylthio)pentylmalate hydroxymutase | 2-(5'-Methylthio)pentylmalate ⇌ 3-(5'-Methylthio)pentylmalate | cytosol | 5.4.4.- | cdf:CD630_09900 | -
2-(3'-methylthio)hexylmalate hydroxymutase | 2-(6'-Methylthio)hexylmalate ⇌ 3-(6'-Methylthio)hexylmalate | cytosol | 5.4.4.- | cdf:CD630_09900 | -
2-(3'-methylthio)propylmalate hydroxymutase | 2-(3'-Methylthio)propylmalate ⇌ 3-(3'-Methylthio)propylmalate | cytosol | 5.4.4.- | cdf:CD630_09900 | -

Subsystem: Glucosinolate biosynthesis